AOryzifermentans (Anna-cell/mimeco): ubiquinol-6 biosynthesis from 4-hydroxybenzoate (eukaryotic)
Organism: an organism or community that the file does not name
10 reactions and 2 genes.

reaction | equation | compartment | EC | gene rule | PMID
rxn03391 | S-Adenosyl-L-methionine + 2-Hexaprenyl-6-methoxy-1,4-benzoquinone -> H+ + S-Adenosyl-homocysteine + 2-Hexaprenyl-3-methyl-6-methoxy-1,4-benzoquinone | cytosol | 2.1.1.201 | WP_006115302.1 | -
S-adenosyl-L-methionine:2-nonaprenyl-3-methyl-5-hydroxy-6-methoxy-1,4-benzoquinone 3-O-methyltransferase | S-Adenosyl-L-methionine + 3-Demethylubiquinone-9 <-> S-Adenosyl-homocysteine + Ubiquinone-9 | cytosol | 2.1.1.64 | WP_006115201.1 | -
5-demethylubiquinone-8 methyltransferase | S-Adenosyl-L-methionine + 2-Octaprenyl-3-methyl-5-hydroxy-6-methoxy-1,4-benzoquinol <-> H+ + S-Adenosyl-homocysteine + Ubiquinol-8 | cytosol | 2.1.1.64 | WP_006115201.1 | -
3-demethylubiquinone-9 3-o-methyltransferase | S-Adenosyl-L-methionine + 2-Octaprenyl-3-methyl-5-hydroxy-6-methoxy-1,4-benzoquinone <-> H+ + S-Adenosyl-homocysteine + Ubiquinone-8 | cytosol | 2.1.1.64 | WP_006115201.1 | -
R08781 | S-Adenosyl-L-methionine + 2-Polyprenyl-3-methyl-5-hydroxy-6-methoxy-1,4-benzoquinone <-> H+ + S-Adenosyl-homocysteine + Q | cytosol | 2.1.1.64 | WP_006115201.1 | -
rxn03397_c0 | S-Adenosyl-L-methionine + 2-Octaprenyl-6-methoxy-1,4-benzoquinone -> H+ + S-Adenosyl-homocysteine + 2-Octaprenyl-3-methyl-6-methoxy-1,4-benzoquinone | cytosol | 2.1.1.201 | WP_006115302.1 | -
rxn03894 | 4-Hydroxybenzoate + all-trans-Hexaprenyl diphosphate -> PPi + H+ + 3-Hexaprenyl-4-hydroxybenzoate | cytosol | 2.5.1.39 | - | -
solanesyl-diphosphate:4-hydroxybenzoate nonaprenyltransferase | 4-Hydroxybenzoate + Solanesyl diphosphate -> PPi + H+ + Nonaprenyl-4-hydroxybenzoate | cytosol | 2.5.1.39 | - | -
2-Octaprenyl-6-methoxy-benzoquinol methylase | S-Adenosyl-L-methionine + 2-Octaprenyl-6-methoxy-1,4-benzoquinol -> H+ + S-Adenosyl-homocysteine + 2-Octaprenyl3-methyl-6-methoxy- 1,4-benzoquinol | cytosol | 2.1.1.201 | WP_006115302.1 | -
R08774 | S-Adenosyl-L-methionine + 2-Polyprenyl-6-methoxy-1,4-benzoquinone -> H+ + S-Adenosyl-homocysteine + 2-Polyprenyl-3-methyl-6-methoxy-1,4-benzoquinone | cytosol | 2.1.1.201 | WP_006115302.1 | -